A KEGG organism pathway
Organism: Pseudoblastomonas marina (Prokaryotes > Bacteria > Alphaproteobacteria > Pseudoblastomonas) (part 1 of 6)
Projected from a reference pathway through KEGG orthologs, so not all of it need apply to this organism.

[Reaction sequence 1]
Step 1: Acetyl-[acyl-carrier protein] + Malonyl-[acyl-carrier protein] <=> Acetoacetyl-[acp]. Acetyl-[acyl-carrier protein] + Malonyl-[acyl-carrier protein] <=> Acetoacetyl-[acp] + CO2 + Acyl-carrier protein (R04355, EC 2.3.1.179). Catalysed by 3-oxoacyl-[acyl-carrier-protein] synthase II: fabF (T8S45_05615).
Step 2: Acetoacetyl-[acp] <=> (3R)-3-Hydroxybutanoyl-[acyl-carrier protein]. (3R)-3-Hydroxybutanoyl-[acyl-carrier protein] + NADP+ <=> Acetoacetyl-[acp] + NADPH + H+ (R04533, EC 1.1.1.100). Catalysed by 3-oxoacyl-[acyl-carrier protein] reductase: fabG (T8S45_03125), T8S45_03255.
Step 3: (3R)-3-Hydroxybutanoyl-[acyl-carrier protein] <=> But-2-enoyl-[acyl-carrier protein]. (3R)-3-Hydroxybutanoyl-[acyl-carrier protein] <=> But-2-enoyl-[acyl-carrier protein] + H2O (R04428, EC 4.2.1.59). Catalysed by 3-hydroxyacyl-[acyl-carrier-protein] dehydratase: fabZ (T8S45_05800).
Step 4: But-2-enoyl-[acyl-carrier protein] <=> Butyryl-[acp]. Butyryl-[acp] + NAD+ <=> But-2-enoyl-[acyl-carrier protein] + NADH + H+ (R04429, EC 1.3.1.9). Catalysed by enoyl-[acyl-carrier protein] reductase I: fabI (T8S45_11340); enoyl-[acyl-carrier protein] reductase II: T8S45_00945. Alternatively: Butyryl-[acp] + NADP+ <=> But-2-enoyl-[acyl-carrier protein] + NADPH + H+ (R04430, EC 1.3.1.10). Catalysed by enoyl-[acyl-carrier protein] reductase I: fabI.
Step 5: Butyryl-[acp] + Malonyl-[acyl-carrier protein] <=> 3-Oxohexanoyl-[acp]. Butyryl-[acp] + Malonyl-[acyl-carrier protein] <=> 3-Oxohexanoyl-[acp] + CO2 + Acyl-carrier protein (R04952, EC 2.3.1.179). Catalysed by 3-oxoacyl-[acyl-carrier-protein] synthase II: fabF.
Step 6: 3-Oxohexanoyl-[acp] <=> (3R)-3-Hydroxyhexanoyl-[acyl-carrier protein]. (3R)-3-Hydroxyhexanoyl-[acyl-carrier protein] + NADP+ <=> 3-Oxohexanoyl-[acp] + NADPH + H+ (R04953, EC 1.1.1.100). Catalysed by 3-oxoacyl-[acyl-carrier protein] reductase: fabG, T8S45_03255.
Step 7: (3R)-3-Hydroxyhexanoyl-[acyl-carrier protein] <=> trans-Hex-2-enoyl-[acp]. (3R)-3-Hydroxyhexanoyl-[acyl-carrier protein] <=> trans-Hex-2-enoyl-[acp] + H2O (R04954, EC 4.2.1.59). Catalysed by 3-hydroxyacyl-[acyl-carrier-protein] dehydratase: fabZ.
Step 8: trans-Hex-2-enoyl-[acp] <=> Hexanoyl-[acp]. Hexanoyl-[acp] + NAD+ <=> trans-Hex-2-enoyl-[acp] + NADH + H+ (R04955, EC 1.3.1.9). Catalysed by enoyl-[acyl-carrier protein] reductase I: fabI; enoyl-[acyl-carrier protein] reductase II: T8S45_00945. Alternatively: Hexanoyl-[acp] + NADP+ <=> trans-Hex-2-enoyl-[acp] + NADPH + H+ (R04956, EC 1.3.1.10). Catalysed by enoyl-[acyl-carrier protein] reductase I: fabI.
Step 9: Hexanoyl-[acp] + Malonyl-[acyl-carrier protein] <=> 3-Oxooctanoyl-[acp]. Hexanoyl-[acp] + Malonyl-[acyl-carrier protein] <=> 3-Oxooctanoyl-[acp] + CO2 + Acyl-carrier protein (R04957, EC 2.3.1.179). Catalysed by 3-oxoacyl-[acyl-carrier-protein] synthase II: fabF.
Step 10: 3-Oxooctanoyl-[acp] <=> (3R)-3-Hydroxyoctanoyl-[acyl-carrier protein]. (3R)-3-Hydroxyoctanoyl-[acyl-carrier protein] + NADP+ <=> 3-Oxooctanoyl-[acp] + NADPH + H+ (R04536, EC 1.1.1.100). Catalysed by 3-oxoacyl-[acyl-carrier protein] reductase: fabG, T8S45_03255.
Step 11: (3R)-3-Hydroxyoctanoyl-[acyl-carrier protein] <=> trans-Oct-2-enoyl-[acp]. (3R)-3-Hydroxyoctanoyl-[acyl-carrier protein] <=> trans-Oct-2-enoyl-[acp] + H2O (R04537, EC 4.2.1.59). Catalysed by 3-hydroxyacyl-[acyl-carrier-protein] dehydratase: fabZ.
Step 12: trans-Oct-2-enoyl-[acp] <=> Octanoyl-[acp]. Octanoyl-[acp] + NAD+ <=> trans-Oct-2-enoyl-[acp] + NADH + H+ (R04958, EC 1.3.1.9). Catalysed by enoyl-[acyl-carrier protein] reductase I: fabI; enoyl-[acyl-carrier protein] reductase II: T8S45_00945. Alternatively: Octanoyl-[acp] + NADP+ <=> trans-Oct-2-enoyl-[acp] + NADPH + H+ (R04959, EC 1.3.1.10). Catalysed by enoyl-[acyl-carrier protein] reductase I: fabI.
Step 13: Octanoyl-[acp] + Malonyl-[acyl-carrier protein] <=> 3-Oxodecanoyl-[acp]. Octanoyl-[acp] + Malonyl-[acyl-carrier protein] <=> 3-Oxodecanoyl-[acp] + CO2 + Acyl-carrier protein (R04960, EC 2.3.1.179). Catalysed by 3-oxoacyl-[acyl-carrier-protein] synthase II: fabF.
Step 14: 3-Oxodecanoyl-[acp] <=> (3R)-3-Hydroxydecanoyl-[acyl-carrier protein]. (3R)-3-Hydroxydecanoyl-[acyl-carrier protein] + NADP+ <=> 3-Oxodecanoyl-[acp] + NADPH (R04534, EC 1.1.1.100). Catalysed by 3-oxoacyl-[acyl-carrier protein] reductase: fabG, T8S45_03255.
Step 15: (3R)-3-Hydroxydecanoyl-[acyl-carrier protein] <=> trans-Dec-2-enoyl-[acp]. (3R)-3-Hydroxydecanoyl-[acyl-carrier protein] <=> trans-Dec-2-enoyl-[acp] + H2O (R04535, EC 4.2.1.59). Catalysed by 3-hydroxyacyl-[acyl-carrier-protein] dehydratase: fabZ.
Step 16: trans-Dec-2-enoyl-[acp] <=> Decanoyl-[acp]. Decanoyl-[acp] + NAD+ <=> trans-Dec-2-enoyl-[acp] + NADH + H+ (R04961, EC 1.3.1.9). Catalysed by enoyl-[acyl-carrier protein] reductase I: fabI; enoyl-[acyl-carrier protein] reductase II: T8S45_00945. Alternatively: Decanoyl-[acp] + NADP+ <=> trans-Dec-2-enoyl-[acp] + NADPH + H+ (R04962, EC 1.3.1.10). Catalysed by enoyl-[acyl-carrier protein] reductase I: fabI.
Step 17: Decanoyl-[acp] + Malonyl-[acyl-carrier protein] <=> 3-Oxododecanoyl-[acp]. Decanoyl-[acp] + Malonyl-[acyl-carrier protein] <=> 3-Oxododecanoyl-[acp] + CO2 + Acyl-carrier protein (R04963, EC 2.3.1.179). Catalysed by 3-oxoacyl-[acyl-carrier-protein] synthase II: fabF.
Step 18: 3-Oxododecanoyl-[acp] <=> (3R)-3-Hydroxydodecanoyl-[acyl-carrier protein]. (3R)-3-Hydroxydodecanoyl-[acyl-carrier protein] + NADP+ <=> 3-Oxododecanoyl-[acp] + NADPH + H+ (R04964, EC 1.1.1.100). Catalysed by 3-oxoacyl-[acyl-carrier protein] reductase: fabG, T8S45_03255.
Step 19: (3R)-3-Hydroxydodecanoyl-[acyl-carrier protein] <=> trans-Dodec-2-enoyl-[acp]. (3R)-3-Hydroxydodecanoyl-[acyl-carrier protein] <=> trans-Dodec-2-enoyl-[acp] + H2O (R04965, EC 4.2.1.59). Catalysed by 3-hydroxyacyl-[acyl-carrier-protein] dehydratase: fabZ.
Step 20: trans-Dodec-2-enoyl-[acp] <=> Dodecanoyl-[acyl-carrier protein]. Dodecanoyl-[acyl-carrier protein] + NAD+ <=> trans-Dodec-2-enoyl-[acp] + NADH + H+ (R04724, EC 1.3.1.9). Catalysed by enoyl-[acyl-carrier protein] reductase I: fabI; enoyl-[acyl-carrier protein] reductase II: T8S45_00945. Alternatively: Dodecanoyl-[acyl-carrier protein] + NADP+ <=> trans-Dodec-2-enoyl-[acp] + NADPH + H+ (R04725, EC 1.3.1.10). Catalysed by enoyl-[acyl-carrier protein] reductase I: fabI.
Step 21: Dodecanoyl-[acyl-carrier protein] + Malonyl-[acyl-carrier protein] <=> 3-Oxotetradecanoyl-[acp]. Dodecanoyl-[acyl-carrier protein] + Malonyl-[acyl-carrier protein] <=> 3-Oxotetradecanoyl-[acp] + CO2 + Acyl-carrier protein (R04726, EC 2.3.1.179). Catalysed by 3-oxoacyl-[acyl-carrier-protein] synthase II: fabF.
Step 22: 3-Oxotetradecanoyl-[acp] <=> (3R)-3-Hydroxytetradecanoyl-[acyl-carrier protein]. (3R)-3-Hydroxytetradecanoyl-[acyl-carrier protein] + NADP+ <=> 3-Oxotetradecanoyl-[acp] + NADPH + H+ (R04566, EC 1.1.1.100). Catalysed by 3-oxoacyl-[acyl-carrier protein] reductase: fabG, T8S45_03255.
Step 23: (3R)-3-Hydroxytetradecanoyl-[acyl-carrier protein] <=> trans-Tetradec-2-enoyl-[acp]. (3R)-3-Hydroxytetradecanoyl-[acyl-carrier protein] <=> trans-Tetradec-2-enoyl-[acp] + H2O (R04568, EC 4.2.1.59). Catalysed by 3-hydroxyacyl-[acyl-carrier-protein] dehydratase: fabZ.
Step 24: trans-Tetradec-2-enoyl-[acp] <=> Tetradecanoyl-[acp]. Tetradecanoyl-[acp] + NAD+ <=> trans-Tetradec-2-enoyl-[acp] + NADH + H+ (R04966, EC 1.3.1.9). Catalysed by enoyl-[acyl-carrier protein] reductase I: fabI; enoyl-[acyl-carrier protein] reductase II: T8S45_00945. Alternatively: Tetradecanoyl-[acp] + NADP+ <=> trans-Tetradec-2-enoyl-[acp] + NADPH + H+ (R04967, EC 1.3.1.10). Catalysed by enoyl-[acyl-carrier protein] reductase I: fabI.
Step 25: Tetradecanoyl-[acp] + Malonyl-[acyl-carrier protein] <=> 3-Oxohexadecanoyl-[acp]. Tetradecanoyl-[acp] + Malonyl-[acyl-carrier protein] <=> 3-Oxohexadecanoyl-[acp] + CO2 + Acyl-carrier protein (R04968, EC 2.3.1.179). Catalysed by 3-oxoacyl-[acyl-carrier-protein] synthase II: fabF.
Step 26: 3-Oxohexadecanoyl-[acp] <=> (3R)-3-Hydroxypalmitoyl-[acyl-carrier protein]. (3R)-3-Hydroxypalmitoyl-[acyl-carrier protein] + NADP+ <=> 3-Oxohexadecanoyl-[acp] + NADPH + H+ (R04543, EC 1.1.1.100). Catalysed by 3-oxoacyl-[acyl-carrier protein] reductase: fabG, T8S45_03255.
Step 27: (3R)-3-Hydroxypalmitoyl-[acyl-carrier protein] <=> trans-Hexadec-2-enoyl-[acp]. (3R)-3-Hydroxypalmitoyl-[acyl-carrier protein] <=> trans-Hexadec-2-enoyl-[acp] + H2O (R04544, EC 4.2.1.59). Catalysed by 3-hydroxyacyl-[acyl-carrier-protein] dehydratase: fabZ.
Step 28: trans-Hexadec-2-enoyl-[acp] <=> Hexadecanoyl-[acp]. Hexadecanoyl-[acp] + NAD+ <=> trans-Hexadec-2-enoyl-[acp] + NADH + H+ (R04969, EC 1.3.1.9). Catalysed by enoyl-[acyl-carrier protein] reductase I: fabI; enoyl-[acyl-carrier protein] reductase II: T8S45_00945. Alternatively: Hexadecanoyl-[acp] + NADP+ <=> trans-Hexadec-2-enoyl-[acp] + NADPH + H+ (R04970, EC 1.3.1.10). Catalysed by enoyl-[acyl-carrier protein] reductase I: fabI.

[Reaction sequence 2]
Step 1: Acetyl-CoA + Oxaloacetate <=> Citrate. Citrate + CoA <=> Acetyl-CoA + H2O + Oxaloacetate (R00351, EC 2.3.3.1). Catalysed by citrate synthase: T8S45_04240.
Step 2: Citrate <=> Isocitrate. Citrate <=> cis-Aconitate + H2O (R01325, EC 4.2.1.3). Catalysed by aconitate hydratase A / 2-methylisocitrate dehydratase: acnA (T8S45_13090). Then: Isocitrate <=> cis-Aconitate + H2O (R01900, EC 4.2.1.3). Catalysed by aconitate hydratase A / 2-methylisocitrate dehydratase: acnA. Alternatively: Citrate <=> Isocitrate (R01324, EC 4.2.1.3). Catalysed by aconitate hydratase A / 2-methylisocitrate dehydratase: acnA.
Step 3: Isocitrate <=> 2-Oxoglutarate. Isocitrate + NADP+ <=> Oxalosuccinate + NADPH + H+ (R01899, EC 1.1.1.42). Catalysed by isocitrate dehydrogenase: T8S45_02760. Then: Oxalosuccinate <=> 2-Oxoglutarate + CO2 (R00268, EC 1.1.1.42). Catalysed by isocitrate dehydrogenase: T8S45_02760. Alternatively: Isocitrate + NADP+ <=> 2-Oxoglutarate + CO2 + NADPH + H+ (R00267, EC 1.1.1.42). Catalysed by isocitrate dehydrogenase: T8S45_02760.
Step 4: 2-Oxoglutarate + Enzyme N6-(lipoyl)lysine => [Dihydrolipoyllysine-residue succinyltransferase] S-succinyldihydrolipoyllysine. 2-Oxoglutarate + Thiamin diphosphate <=> 3-Carboxy-1-hydroxypropyl-ThPP + CO2 (R00621, EC 1.2.4.2). Catalysed by 2-oxoglutarate dehydrogenase E1 component: T8S45_02525. Then: 3-Carboxy-1-hydroxypropyl-ThPP + Enzyme N6-(lipoyl)lysine <=> [Dihydrolipoyllysine-residue succinyltransferase] S-succinyldihydrolipoyllysine + Thiamin diphosphate (R03316, EC 1.2.4.2). Catalysed by 2-oxoglutarate dehydrogenase E1 component: T8S45_02525. Alternatively: 2-Oxoglutarate + Enzyme N6-(lipoyl)lysine <=> [Dihydrolipoyllysine-residue succinyltransferase] S-succinyldihydrolipoyllysine + CO2 (R01700, EC 1.2.4.2). Catalysed by 2-oxoglutarate dehydrogenase E1 component: T8S45_02525.
Step 5: [Dihydrolipoyllysine-residue succinyltransferase] S-succinyldihydrolipoyllysine => Succinyl-CoA + Enzyme N6-(dihydrolipoyl)lysine. Succinyl-CoA + Enzyme N6-(dihydrolipoyl)lysine <=> CoA + [Dihydrolipoyllysine-residue succinyltransferase] S-succinyldihydrolipoyllysine (R02570, EC 2.3.1.61). Catalysed by 2-oxoglutarate dehydrogenase E2 component (dihydrolipoamide succinyltransferase): odhB (T8S45_02520).
Step 6: Enzyme N6-(dihydrolipoyl)lysine <=> Enzyme N6-(lipoyl)lysine. Enzyme N6-(dihydrolipoyl)lysine + NAD+ <=> Enzyme N6-(lipoyl)lysine + NADH + H+ (R07618, EC 1.8.1.4). Catalysed by dihydrolipoyl dehydrogenase: lpdA (T8S45_02510), lpdA (T8S45_04120).
  Alternative to steps 4-5: 2-Oxoglutarate <=> Succinyl-CoA. 2 Reduced ferredoxin + Succinyl-CoA + CO2 + 2 H+ <=> 2 Oxidized ferredoxin + 2-Oxoglutarate + CoA (R01197, EC 1.2.7.11, 1.2.7.3). Catalysed by 2-oxoglutarate/2-oxoacid ferredoxin oxidoreductase subunit alpha: T8S45_05300; 2-oxoglutarate/2-oxoacid ferredoxin oxidoreductase subunit beta: T8S45_05290.
Step 7: Succinyl-CoA <=> Succinate. ATP + Succinate + CoA <=> ADP + Orthophosphate + Succinyl-CoA (R00405, EC 6.2.1.5). Catalysed by succinyl-CoA synthetase alpha subunit: sucD (T8S45_02530); succinyl-CoA synthetase beta subunit: sucC (T8S45_11240).
Step 8: Succinate <=> Fumarate. Quinone + Succinate <=> Hydroquinone + Fumarate (R02164, EC 1.3.5.1). Catalysed by succinate dehydrogenase flavoprotein subunit: sdhA (T8S45_03270); succinate dehydrogenase iron-sulfur subunit: T8S45_05365; succinate dehydrogenase cytochrome b subunit: sdhC (T8S45_03260); succinate dehydrogenase membrane anchor subunit: sdhD (T8S45_03265).
Step 9: Fumarate <=> (S)-Malate. (S)-Malate <=> Fumarate + H2O (R01082, EC 4.2.1.2). Catalysed by fumarate hydratase, class I: T8S45_11905.
Step 10: (S)-Malate <=> Oxaloacetate. (S)-Malate + NAD+ <=> Oxaloacetate + NADH + H+ (R00342, EC 1.1.1.37). Catalysed by malate dehydrogenase: mdh (T8S45_02540).

[Reaction sequence 3 (genes listed for only part of it)]
Step 1: GTP <=> Formamidopyrimidine nucleoside triphosphate. GTP + H2O <=> Formamidopyrimidine nucleoside triphosphate (R00428, EC 3.5.4.16). Catalysed by GTP cyclohydrolase IA: folE (T8S45_04820).
Step 2: Formamidopyrimidine nucleoside triphosphate <=> 2,5-Diaminopyrimidine nucleoside triphosphate. Formamidopyrimidine nucleoside triphosphate + H2O <=> 2,5-Diaminopyrimidine nucleoside triphosphate + Formate (R05046, EC 3.5.4.16). Catalysed by GTP cyclohydrolase IA: folE.
Step 3: 2,5-Diaminopyrimidine nucleoside triphosphate <=> 2,5-Diamino-6-(5'-triphosphoryl-3',4'-trihydroxy-2'-oxopentyl)-amino-4-oxopyrimidine (R05048, EC 3.5.4.16). Catalysed by GTP cyclohydrolase IA: folE.
Step 4: 2,5-Diamino-6-(5'-triphosphoryl-3',4'-trihydroxy-2'-oxopentyl)-amino-4-oxopyrimidine <=> 7,8-Dihydroneopterin 3'-triphosphate. 7,8-Dihydroneopterin 3'-triphosphate + H2O <=> 2,5-Diamino-6-(5'-triphosphoryl-3',4'-trihydroxy-2'-oxopentyl)-amino-4-oxopyrimidine (R04639, EC 3.5.4.16). Catalysed by GTP cyclohydrolase IA: folE.
Step 5: 7,8-Dihydroneopterin 3'-triphosphate <=> Dihydroneopterin phosphate. Reaction R04638. No gene is listed for this step.
Step 6: Dihydroneopterin phosphate <=> 7,8-Dihydroneopterin. Reaction R04621. No gene is listed for this step.
  Alternative to steps 5-6: 7,8-Dihydroneopterin 3'-triphosphate <=> 7,8-Dihydroneopterin. 7,8-Dihydroneopterin 3'-triphosphate + 3 H2O <=> 7,8-Dihydroneopterin + 3 Orthophosphate (R04620, EC 3.1.3.1). Catalysed by alkaline phosphatase D: T8S45_00685, T8S45_12815.
Step 7: 7,8-Dihydroneopterin <=> 6-(Hydroxymethyl)-7,8-dihydropterin. 7,8-Dihydroneopterin <=> Glycolaldehyde + 6-(Hydroxymethyl)-7,8-dihydropterin (R03504, EC 4.1.2.25). Catalysed by 7,8-dihydroneopterin aldolase/epimerase/oxygenase: T8S45_00505.
Step 8: 6-(Hydroxymethyl)-7,8-dihydropterin <=> 6-Hydroxymethyl-7,8-dihydropterin diphosphate. ATP + 6-(Hydroxymethyl)-7,8-dihydropterin <=> AMP + 6-Hydroxymethyl-7,8-dihydropterin diphosphate (R03503, EC 2.7.6.3). Catalysed by 2-amino-4-hydroxy-6-hydroxymethyldihydropteridine diphosphokinase: folK (T8S45_01055).
Step 9: From the product of step 7: 6-(Hydroxymethyl)-7,8-dihydropterin <=> Dihydropteroate. 6-(Hydroxymethyl)-7,8-dihydropterin + 4-Aminobenzoate <=> Dihydropteroate + H2O (R03066, EC 2.5.1.15). Catalysed by dihydropteroate synthase: folP (T8S45_06680).
Step 10: From the product of step 8: 6-Hydroxymethyl-7,8-dihydropterin diphosphate <=> Dihydropteroate. 6-Hydroxymethyl-7,8-dihydropterin diphosphate + 4-Aminobenzoate <=> Diphosphate + Dihydropteroate (R03067, EC 2.5.1.15). Catalysed by dihydropteroate synthase: folP.
Step 11: Dihydropteroate <=> Dihydrofolate. ATP + Dihydropteroate + L-Glutamate <=> ADP + Orthophosphate + Dihydrofolate (R02237, EC 6.3.2.12, 6.3.2.17). Catalysed by dihydrofolate synthase / folylpolyglutamate synthase: T8S45_02845.
Step 12: Dihydrofolate <=> Tetrahydrofolate. Tetrahydrofolate + NAD+ <=> Dihydrofolate + NADH + H+ (R00936, EC 1.5.1.3). Catalysed by dihydrofolate reductase: T8S45_11195. Alternatively: Tetrahydrofolate + NADP+ <=> Dihydrofolate + NADPH + H+ (R00939, EC 1.5.1.3). Catalysed by dihydrofolate reductase: T8S45_11195.

[Reaction sequence 4]
Step 1: 5-Phospho-alpha-D-ribose 1-diphosphate + L-Glutamine <=> 5-Phosphoribosylamine. 5-Phosphoribosylamine + Diphosphate + L-Glutamate <=> L-Glutamine + 5-Phospho-alpha-D-ribose 1-diphosphate + H2O (R01072, EC 2.4.2.14). Catalysed by amidophosphoribosyltransferase: purF (T8S45_03420).
Step 2: 5-Phosphoribosylamine <=> 5'-Phosphoribosylglycinamide. ATP + 5-Phosphoribosylamine + Glycine <=> ADP + Orthophosphate + 5'-Phosphoribosylglycinamide (R04144, EC 6.3.4.13). Catalysed by phosphoribosylamine---glycine ligase: purD (T8S45_12065).
Step 3: 5'-Phosphoribosylglycinamide <=> 5'-Phosphoribosyl-N-formylglycinamide. 10-Formyltetrahydrofolate + 5'-Phosphoribosylglycinamide <=> Tetrahydrofolate + 5'-Phosphoribosyl-N-formylglycinamide (R04325, EC 2.1.2.2). Catalysed by phosphoribosylglycinamide formyltransferase 1: purN (T8S45_02205). Alternatively: Formate + ATP + 5'-Phosphoribosylglycinamide <=> ADP + Orthophosphate + 5'-Phosphoribosyl-N-formylglycinamide (R06974, EC 6.3.1.21). Catalysed by phosphoribosylglycinamide formyltransferase 2: purT (T8S45_00940).
Step 4: 5'-Phosphoribosyl-N-formylglycinamide <=> 2-(Formamido)-N1-(5'-phosphoribosyl)acetamidine. ATP + 5'-Phosphoribosyl-N-formylglycinamide + L-Glutamine + H2O <=> ADP + Orthophosphate + 2-(Formamido)-N1-(5'-phosphoribosyl)acetamidine + L-Glutamate (R04463, EC 6.3.5.3). Catalysed by phosphoribosylformylglycinamidine synthase subunit PurS: purS (T8S45_02285); phosphoribosylformylglycinamidine synthase subunit PurQ / glutaminase: purQ (T8S45_02280); phosphoribosylformylglycinamidine synthase subunit PurL: purL (T8S45_03355).
Step 5: 2-(Formamido)-N1-(5'-phosphoribosyl)acetamidine <=> Aminoimidazole ribotide. ATP + 2-(Formamido)-N1-(5'-phosphoribosyl)acetamidine <=> ADP + Orthophosphate + Aminoimidazole ribotide (R04208, EC 6.3.3.1). Catalysed by phosphoribosylformylglycinamidine cyclo-ligase: purM (T8S45_02210).
Step 6: Aminoimidazole ribotide <=> 5-Carboxyamino-1-(5-phospho-D-ribosyl)imidazole. ATP + Aminoimidazole ribotide + HCO3- <=> ADP + Orthophosphate + 5-Carboxyamino-1-(5-phospho-D-ribosyl)imidazole (R07404, EC 6.3.4.18). Catalysed by 5-(carboxyamino)imidazole ribonucleotide synthase: T8S45_11190.
Step 7: 5-Carboxyamino-1-(5-phospho-D-ribosyl)imidazole <=> 1-(5-Phospho-D-ribosyl)-5-amino-4-imidazolecarboxylate (R07405, EC 5.4.99.18). Catalysed by 5-(carboxyamino)imidazole ribonucleotide mutase: purE (T8S45_11185).
Step 8: 1-(5-Phospho-D-ribosyl)-5-amino-4-imidazolecarboxylate <=> 1-(5'-Phosphoribosyl)-5-amino-4-(N-succinocarboxamide)-imidazole. ATP + 1-(5-Phospho-D-ribosyl)-5-amino-4-imidazolecarboxylate + L-Aspartate <=> ADP + Orthophosphate + 1-(5'-Phosphoribosyl)-5-amino-4-(N-succinocarboxamide)-imidazole (R04591, EC 6.3.2.6). Catalysed by phosphoribosylaminoimidazole-succinocarboxamide synthase: purC (T8S45_02295).
Step 9: 1-(5'-Phosphoribosyl)-5-amino-4-(N-succinocarboxamide)-imidazole <=> 1-(5'-Phosphoribosyl)-5-amino-4-imidazolecarboxamide. 1-(5'-Phosphoribosyl)-5-amino-4-(N-succinocarboxamide)-imidazole <=> Fumarate + 1-(5'-Phosphoribosyl)-5-amino-4-imidazolecarboxamide (R04559, EC 4.3.2.2). Catalysed by adenylosuccinate lyase: purB (T8S45_02890).
Step 10: 1-(5'-Phosphoribosyl)-5-amino-4-imidazolecarboxamide <=> 1-(5'-Phosphoribosyl)-5-formamido-4-imidazolecarboxamide. 10-Formyltetrahydrofolate + 1-(5'-Phosphoribosyl)-5-amino-4-imidazolecarboxamide <=> Tetrahydrofolate + 1-(5'-Phosphoribosyl)-5-formamido-4-imidazolecarboxamide (R04560, EC 2.1.2.3). Catalysed by phosphoribosylaminoimidazolecarboxamide formyltransferase / IMP cyclohydrolase: purH (T8S45_12955).
Step 11: 1-(5'-Phosphoribosyl)-5-formamido-4-imidazolecarboxamide <=> IMP. IMP + H2O <=> 1-(5'-Phosphoribosyl)-5-formamido-4-imidazolecarboxamide (R01127, EC 3.5.4.10). Catalysed by phosphoribosylaminoimidazolecarboxamide formyltransferase / IMP cyclohydrolase: purH.

[Reaction sequence 5]
Step 1: L-Aspartate <=> 4-Phospho-L-aspartate. ATP + L-Aspartate <=> ADP + 4-Phospho-L-aspartate (R00480, EC 2.7.2.4). Catalysed by aspartate kinase: T8S45_00930.
Step 2: 4-Phospho-L-aspartate <=> L-Aspartate 4-semialdehyde. L-Aspartate 4-semialdehyde + Orthophosphate + NADP+ <=> 4-Phospho-L-aspartate + NADPH + H+ (R02291, EC 1.2.1.11). Catalysed by aspartate-semialdehyde dehydrogenase: T8S45_03030.
Step 3: L-Aspartate 4-semialdehyde <=> (2S,4S)-4-Hydroxy-2,3,4,5-tetrahydrodipicolinate. L-Aspartate 4-semialdehyde + Pyruvate <=> (2S,4S)-4-Hydroxy-2,3,4,5-tetrahydrodipicolinate + H2O (R10147, EC 4.3.3.7). Catalysed by 4-hydroxy-tetrahydrodipicolinate synthase: dapA (T8S45_02695).
Step 4: (2S,4S)-4-Hydroxy-2,3,4,5-tetrahydrodipicolinate <=> 2,3,4,5-Tetrahydrodipicolinate. 2,3,4,5-Tetrahydrodipicolinate + NAD+ + H2O <=> (2S,4S)-4-Hydroxy-2,3,4,5-tetrahydrodipicolinate + NADH + H+ (R04198, EC 1.17.1.8). Catalysed by 4-hydroxy-tetrahydrodipicolinate reductase: dapB (T8S45_08450). Alternatively: 2,3,4,5-Tetrahydrodipicolinate + NADP+ + H2O <=> (2S,4S)-4-Hydroxy-2,3,4,5-tetrahydrodipicolinate + NADPH + H+ (R04199, EC 1.17.1.8). Catalysed by 4-hydroxy-tetrahydrodipicolinate reductase: dapB.
Step 5: 2,3,4,5-Tetrahydrodipicolinate <=> N-Succinyl-2-L-amino-6-oxoheptanedioate. Succinyl-CoA + 2,3,4,5-Tetrahydrodipicolinate + H2O <=> CoA + N-Succinyl-2-L-amino-6-oxoheptanedioate (R04365, EC 2.3.1.117). Catalysed by 2,3,4,5-tetrahydropyridine-2,6-dicarboxylate N-succinyltransferase: dapD (T8S45_13935).
Step 6: N-Succinyl-2-L-amino-6-oxoheptanedioate <=> N-Succinyl-LL-2,6-diaminoheptanedioate. N-Succinyl-LL-2,6-diaminoheptanedioate + 2-Oxoglutarate <=> N-Succinyl-2-L-amino-6-oxoheptanedioate + L-Glutamate (R04475, EC 2.6.1.17). Catalysed by acetylornithine/N-succinyldiaminopimelate aminotransferase: T8S45_10930.
Step 7: N-Succinyl-LL-2,6-diaminoheptanedioate <=> LL-2,6-Diaminoheptanedioate. N-Succinyl-LL-2,6-diaminoheptanedioate + H2O <=> Succinate + LL-2,6-Diaminoheptanedioate (R02734, EC 3.5.1.18). Catalysed by succinyl-diaminopimelate desuccinylase: dapE (T8S45_08470).
Step 8: LL-2,6-Diaminoheptanedioate <=> meso-2,6-Diaminoheptanedioate (R02735, EC 5.1.1.7). Catalysed by diaminopimelate epimerase: dapF (T8S45_05715).
Step 9: meso-2,6-Diaminoheptanedioate <=> L-Lysine. meso-2,6-Diaminoheptanedioate <=> L-Lysine + CO2 (R00451, EC 4.1.1.20). Catalysed by diaminopimelate decarboxylase: lysA (T8S45_00385), T8S45_05440.

[Reaction sequence 6]
Step 1: ADP <=> dADP. dADP + Thioredoxin disulfide + H2O <=> Thioredoxin + ADP (R02017, EC 1.17.4.1). Catalysed by ribonucleoside-diphosphate reductase alpha chain: T8S45_13540; ribonucleoside-diphosphate reductase beta chain: T8S45_13570.
Step 2: dADP <=> dATP. ATP + dADP <=> ADP + dATP (R01137, EC 2.7.4.6). Catalysed by nucleoside-diphosphate kinase: ndk (T8S45_02190).
Step 3: New starting compound: GDP <=> dGDP. dGDP + Thioredoxin disulfide + H2O <=> GDP + Thioredoxin (R02019, EC 1.17.4.1). Catalysed by ribonucleoside-diphosphate reductase alpha chain: T8S45_13540; ribonucleoside-diphosphate reductase beta chain: T8S45_13570.
Step 4: dGDP <=> dGTP. ATP + dGDP <=> ADP + dGTP (R01857, EC 2.7.4.6). Catalysed by nucleoside-diphosphate kinase: ndk.
Step 5: New starting compound: CDP <=> dCDP. dCDP + Thioredoxin disulfide + H2O <=> Thioredoxin + CDP (R02024, EC 1.17.4.1). Catalysed by ribonucleoside-diphosphate reductase alpha chain: T8S45_13540; ribonucleoside-diphosphate reductase beta chain: T8S45_13570.
Step 6: dCDP <=> dCTP. ATP + dCDP <=> ADP + dCTP (R02326, EC 2.7.4.6). Catalysed by nucleoside-diphosphate kinase: ndk.
Step 7: New starting compound: UDP <=> dUDP. dUDP + Thioredoxin disulfide + H2O <=> Thioredoxin + UDP (R02018, EC 1.17.4.1). Catalysed by ribonucleoside-diphosphate reductase alpha chain: T8S45_13540; ribonucleoside-diphosphate reductase beta chain: T8S45_13570.
Step 8: dUDP <=> dUTP. ATP + dUDP <=> ADP + dUTP (R02331, EC 2.7.4.6). Catalysed by nucleoside-diphosphate kinase: ndk.

[Reaction sequence 7]
Step 1: Oxaloacetate <=> Phosphoenolpyruvate. ATP + Oxaloacetate <=> ADP + Phosphoenolpyruvate + CO2 (R00341, EC 4.1.1.49). Catalysed by phosphoenolpyruvate carboxykinase (ATP): T8S45_02090.
Step 2: Phosphoenolpyruvate <=> 2-Phospho-D-glycerate. 2-Phospho-D-glycerate <=> Phosphoenolpyruvate + H2O (R00658, EC 4.2.1.11). Catalysed by enolase 1/2/3: eno (T8S45_03525).
Step 3: 2-Phospho-D-glycerate <=> 3-Phospho-D-glycerate (R01518, EC 5.4.2.11). Catalysed by 2,3-bisphosphoglycerate-dependent phosphoglycerate mutase: gpmA (T8S45_11180).
Step 4: 3-Phospho-D-glycerate <=> 3-Phospho-D-glyceroyl phosphate. ATP + 3-Phospho-D-glycerate <=> ADP + 3-Phospho-D-glyceroyl phosphate (R01512, EC 2.7.2.3). Catalysed by phosphoglycerate kinase: T8S45_04625.
Step 5: 3-Phospho-D-glyceroyl phosphate <=> D-Glyceraldehyde 3-phosphate. D-Glyceraldehyde 3-phosphate + Orthophosphate + NAD+ <=> 3-Phospho-D-glyceroyl phosphate + NADH + H+ (R01061, EC 1.2.1.12). Catalysed by glyceraldehyde 3-phosphate dehydrogenase (phosphorylating): gap (T8S45_04630).
Step 6: D-Glyceraldehyde 3-phosphate <=> Glycerone phosphate (R01015, EC 5.3.1.1). Catalysed by triosephosphate isomerase (TIM): tpiA (T8S45_03890).
Step 7: Glycerone phosphate + D-Glyceraldehyde 3-phosphate <=> D-Fructose 1,6-bisphosphate. D-Fructose 1,6-bisphosphate <=> Glycerone phosphate + D-Glyceraldehyde 3-phosphate (R01068, EC 4.1.2.13). Catalysed by fructose-bisphosphate aldolase, class I: T8S45_04610.
Step 8: D-Fructose 1,6-bisphosphate <=> D-Fructose 6-phosphate. D-Fructose 1,6-bisphosphate + H2O <=> D-Fructose 6-phosphate + Orthophosphate (R00762, EC 3.1.3.11). Catalysed by fructose-1,6-bisphosphatase II / sedoheptulose-1,7-bisphosphatase: glpX (T8S45_11035).

[Reaction sequence 8]
Step 1: Phosphoenolpyruvate + D-Erythrose 4-phosphate <=> 2-Dehydro-3-deoxy-D-arabino-heptonate 7-phosphate. Phosphoenolpyruvate + D-Erythrose 4-phosphate + H2O <=> 2-Dehydro-3-deoxy-D-arabino-heptonate 7-phosphate + Orthophosphate (R01826, EC 2.5.1.54). Catalysed by 3-deoxy-7-phosphoheptulonate synthase: T8S45_07520.
Step 2: 2-Dehydro-3-deoxy-D-arabino-heptonate 7-phosphate <=> 3-Dehydroquinate. 2-Dehydro-3-deoxy-D-arabino-heptonate 7-phosphate <=> 3-Dehydroquinate + Orthophosphate (R03083, EC 4.2.3.4). Catalysed by 3-dehydroquinate synthase: aroB (T8S45_04885).
Step 3: 3-Dehydroquinate <=> 3-Dehydroshikimate. 3-Dehydroquinate <=> 3-Dehydroshikimate + H2O (R03084, EC 4.2.1.10). Catalysed by 3-dehydroquinate dehydratase II: T8S45_06215.
Step 4: 3-Dehydroshikimate <=> Shikimate. Shikimate + NADP+ <=> 3-Dehydroshikimate + NADPH + H+ (R02413, EC 1.1.1.25). Catalysed by shikimate dehydrogenase: T8S45_11820.
Step 5: Shikimate <=> Shikimate 3-phosphate. ATP + Shikimate <=> ADP + Shikimate 3-phosphate (R02412, EC 2.7.1.71). Catalysed by shikimate kinase: T8S45_04880.
Step 6: Shikimate 3-phosphate <=> 5-O-(1-Carboxyvinyl)-3-phosphoshikimate. Phosphoenolpyruvate + Shikimate 3-phosphate <=> Orthophosphate + 5-O-(1-Carboxyvinyl)-3-phosphoshikimate (R03460, EC 2.5.1.19). Catalysed by 3-phosphoshikimate 1-carboxyvinyltransferase: aroA (T8S45_02970).
Step 7: 5-O-(1-Carboxyvinyl)-3-phosphoshikimate <=> Chorismate. 5-O-(1-Carboxyvinyl)-3-phosphoshikimate <=> Chorismate + Orthophosphate (R01714, EC 4.2.3.5). Catalysed by chorismate synthase: aroC (T8S45_00910).

[Reaction sequence 9]
Step 1: D-Fructose 6-phosphate <=> D-Glucosamine 6-phosphate. L-Glutamine + D-Fructose 6-phosphate <=> L-Glutamate + D-Glucosamine 6-phosphate (R00768, EC 2.6.1.16). Catalysed by glutamine---fructose-6-phosphate transaminase (isomerizing): glmS (T8S45_02270).
Step 2: D-Glucosamine 6-phosphate <=> alpha-D-Glucosamine 1-phosphate. alpha-D-Glucosamine 1-phosphate <=> D-Glucosamine 6-phosphate (R02060, EC 5.4.2.10). Catalysed by phosphoglucosamine mutase: glmM (T8S45_09715).
Step 3: alpha-D-Glucosamine 1-phosphate <=> N-Acetyl-alpha-D-glucosamine 1-phosphate. Acetyl-CoA + alpha-D-Glucosamine 1-phosphate <=> CoA + N-Acetyl-alpha-D-glucosamine 1-phosphate (R05332, EC 2.3.1.157). Catalysed by bifunctional UDP-N-acetylglucosamine pyrophosphorylase / glucosamine-1-phosphate N-acetyltransferase: glmU (T8S45_02250).
Step 4: N-Acetyl-alpha-D-glucosamine 1-phosphate <=> UDP-N-acetyl-alpha-D-glucosamine. UTP + N-Acetyl-alpha-D-glucosamine 1-phosphate <=> Diphosphate + UDP-N-acetyl-alpha-D-glucosamine (R00416, EC 2.7.7.23). Catalysed by bifunctional UDP-N-acetylglucosamine pyrophosphorylase / glucosamine-1-phosphate N-acetyltransferase: glmU.
Step 5: UDP-N-acetyl-alpha-D-glucosamine <=> UDP-N-acetyl-3-(1-carboxyvinyl)-D-glucosamine. Phosphoenolpyruvate + UDP-N-acetyl-alpha-D-glucosamine <=> UDP-N-acetyl-3-(1-carboxyvinyl)-D-glucosamine + Orthophosphate (R00660, EC 2.5.1.7). Catalysed by UDP-N-acetylglucosamine 1-carboxyvinyltransferase: murA (T8S45_12745).
Step 6: UDP-N-acetyl-3-(1-carboxyvinyl)-D-glucosamine <=> UDP-N-acetylmuramate. UDP-N-acetylmuramate + NAD+ <=> UDP-N-acetyl-3-(1-carboxyvinyl)-D-glucosamine + NADH + H+ (R03191, EC 1.3.1.98). Catalysed by UDP-N-acetylmuramate dehydrogenase: murB (T8S45_07950). Alternatively: UDP-N-acetylmuramate + NADP+ <=> UDP-N-acetyl-3-(1-carboxyvinyl)-D-glucosamine + NADPH + H+ (R03192, EC 1.3.1.98). Catalysed by UDP-N-acetylmuramate dehydrogenase: murB.

[Reaction sequence 10]
Step 1: Chorismate <=> Anthranilate. Chorismate + Ammonia <=> Anthranilate + Pyruvate + H2O (R00985, EC 4.1.3.27). Catalysed by anthranilate synthase component I: T8S45_03880; anthranilate synthase component II: T8S45_03865. Alternatively: Chorismate + L-Glutamine <=> Anthranilate + Pyruvate + L-Glutamate (R00986, EC 4.1.3.27). Catalysed by anthranilate synthase component I: T8S45_03880; anthranilate synthase component II: T8S45_03865.
Step 2: Anthranilate <=> N-(5-Phospho-D-ribosyl)anthranilate. N-(5-Phospho-D-ribosyl)anthranilate + Diphosphate <=> Anthranilate + 5-Phospho-alpha-D-ribose 1-diphosphate (R01073, EC 2.4.2.18). Catalysed by anthranilate phosphoribosyltransferase: trpD (T8S45_03860).
Step 3: N-(5-Phospho-D-ribosyl)anthranilate <=> 1-(2-Carboxyphenylamino)-1-deoxy-D-ribulose 5-phosphate (R03509, EC 5.3.1.24). Catalysed by phosphoribosylanthranilate isomerase: T8S45_02870.
Step 4: 1-(2-Carboxyphenylamino)-1-deoxy-D-ribulose 5-phosphate <=> Indoleglycerol phosphate. 1-(2-Carboxyphenylamino)-1-deoxy-D-ribulose 5-phosphate <=> Indoleglycerol phosphate + CO2 + H2O (R03508, EC 4.1.1.48). Catalysed by indole-3-glycerol phosphate synthase: trpC (T8S45_03855).
Step 5: Indoleglycerol phosphate <=> L-Tryptophan. L-Serine + Indoleglycerol phosphate <=> L-Tryptophan + D-Glyceraldehyde 3-phosphate + H2O (R02722, EC 4.2.1.20). Catalysed by tryptophan synthase alpha chain: trpA (T8S45_02855); tryptophan synthase beta chain: trpB (T8S45_02865).

[Reaction sequence 11]
Step 1: Acetyl-CoA + Oxaloacetate <=> Citrate. Reaction R00351 (T8S45_04240), as in step 1 of reaction sequence 2.

The pathway described above: Metabolic pathways - Pseudoblastomonas marina
KEGG pathway bmaa01100
Class: Pathway map
